EMBL GEMs Lachnobacterium bovis DSM 14045, a genome-scale metabolic model of Lachnobacterium bovis DSM 14045: subsystems with one or two reactions
The model file names no subsystems; reactions are grouped by the subsystem or pathway that their identifiers have in BiGG, VMH, KEGG or MetaCyc, so a group may be only a fragment of its pathway.

PHAs Metabolism
- (R)-3-Hydroxydodecanoyl-[acyl-carrier protein] + CoA <=> Acyl carrier protein + (R)-3-Hydroxydodecanoyl-CoA in the cytosol. 3 Hydroxyacyl ACPCoA Transacylase, no gene assigned.
- 3-Oxododecanoyl-CoA + H+ + NADPH <=> NADP+ + (R)-3-Hydroxydodecanoyl-CoA in the cytosol. R  Hydroxyacyl CoANADP oxidoreductase, no gene assigned.

Aromatic Compounds Degradation, B Ketoadipate pathway
- Succinyl-CoA + 3-Oxoadipate => 3-Oxoadipyl-CoA + Succinate in the cytosol. 3-oxoadipate CoA-transferase (EC 2.8.3.6), no gene assigned.

Benzoate degradation
- CoA + 3-Oxoadipyl-CoA => Acetyl-CoA + Succinyl-CoA in the cytosol. 3-oxoadipyl-CoA thiolase (EC 2.3.1.174), encoded by WP_074716378.1.

Pyruvate Met
- Acetyl phosphate + H2O => Acetate + H+ + Phosphate in the cytosol. Acylphosphatase (2) (EC 3.6.1.7), encoded by WP_074716208.1.

Nucleotides
- DAMP + DATP <=> 2 DADP in the cytosol. Adenylate kinase (d form), encoded by WP_074716304.1.

Thiamine metabolism
- 5-amino-1-(5-phospho-D-ribosyl)imidazole + 2 H+ => 4-Amino-5-hydroxymethyl-2-methylpyrimidine + Glycolaldehyde + Phosphate in the cytosol. 4 amino 5 hydroxymethyl 2 methylpyrimidine synthetase, encoded by WP_074717214.1.

IMP Biosynthesis
- 5-amino-1-(5-phospho-D-ribosyl)imidazole + CO2 <=> 5-amino-1-(5-phospho-D-ribosyl)imidazole-4-carboxylate + H+ in the cytosol. Phosphoribosylaminoimidazole carboxylase (EC 4.1.1.21), no gene assigned.

Phenylalanine, tyrosine and tryptophan biosynthesis
- Chorismate + Ammonium => Anthranilate + H+ + H2O + Pyruvate in the cytosol. Anthranilate synthase 2 (EC 4.1.3.27), encoded by WP_074716223.1 and WP_074716224.1.

Glycine, serine and threonine metabolism
- Betaine aldehyde + H2O + NAD+ => Glycine betaine + 2 H+ + NADH in the cytosol. Betaine-aldehyde dehydrogenase (EC 1.2.1.8), no gene assigned.

Aromatic Compound degradation
- CoA + 4 H+ + O-Succinylbenzoyl-CoA <=> Succinyl-CoA + Benzoyl-CoA in the cytosol. Benzoylsuccinyl-CoA thiolase, no gene assigned.
- 4 H+ + Succinyl-CoA + Benzoate <=> Succinate + Benzoyl-CoA in the cytosol. Succinyl:benzoate CoA transferase, no gene assigned.

Oxidative Phosphorylation
- ATP [cytosol] + H2O [cytosol] + Calcium [extracellular space] => ADP [cytosol] + Calcium [cytosol] + H+ [cytosol] + Phosphate [cytosol]. Calcium transport via ABC system (EC 3.6.3.8), encoded by WP_074716347.1.
- H+ + NADPH + Oxidized thioredoxin => NADP+ + Reduced thioredoxin in the cytosol. Thioredoxin reductase (NADPH) (EC 1.8.1.9), encoded by WP_074716338.1.

Nitrogen metabolism
- ATP + CO2 + Ammonium <=> ADP + Carbamoyl phosphate + 2 H+ in the cytosol. Carbamate kinase (EC 2.7.2.2), encoded by WP_074717668.1.
- Menaquinol 8 [cytosol] + Nitrate [periplasm] => Menaquinone 8 [cytosol] + H2O [periplasm] + Nitrite [periplasm]. Nitrate reductase (Menaquinol-8) (periplasm) (EC 1.7.99.4), no gene assigned.

Cellulose Metabolism
- Phosphate + Cellobiose <=> D-Glucose 1-phosphate + D-Glucose in the cytosol. Cellobiose phosphorylase (EC 2.4.1.20), encoded by WP_074718771.1.

Other Amino Acid Metabolism
- Choline + NAD+ => Betaine aldehyde + H+ + NADH in the cytosol. Choline dehydrogenase (EC 1.1.1.1), encoded by WP_083354459.1.

Folate biosynthesis
- Dihydroneopterin => Glycolaldehyde + 2 Amino 4 hydroxy 6 hydroxymethyl 7 8 dihydropteridine in the cytosol. Dihydroneopterin aldolase, encoded by WP_083354381.1.

Riboflavin metabolism
- GTP + 3 H2O => Formate + 2 H+ + Diphosphate + 2 5 Diamino 6 hydroxy 4 5 phosphoribosylamino pyrimidine in the cytosol. GTP cyclohydrolase II, encoded by WP_074718793.1.
- H+ + H2O + 2 5 Diamino 6 hydroxy 4 5 phosphoribosylamino pyrimidine => 5-Amino-6-(5'-phosphoribosylamino)uracil + Ammonium in the cytosol. Diaminohydroxyphosphoribosylaminopyrimidine deaminase, encoded by WP_074718745.1.

Polyprenyl Metabolism
- Farnesyl diphosphate + 7 Isopentenyl diphosphate => 7 Diphosphate + All trans Decaprenyl diphosphate in the cytosol. Decaprenyl synthase (EC 2.5.1.91), no gene assigned.
- Isopentenyl diphosphate + All trans Decaprenyl diphosphate => Diphosphate + Undecaprenyl diphosphate in the cytosol. Undecaprenyl-diphosphate synthase, encoded by WP_074715674.1.

Fatty acid synthesis
- 3 H+ + Malonyl-[acyl-carrier protein] + 2 NADPH + Octadecanoyl-ACP (n-C18:0ACP) => Acyl carrier protein + CO2 + H2O + 2 NADP+ + Eicosanoyl-ACP (n-C20:0) in the cytosol. Fatty acid biosynthesis (n-C20:0), no gene assigned.

Fructose and mannose metabolism
- D-Fructose 1-phosphate <=> Dihydroxyacetone phosphate + D-Glyceraldehyde in the cytosol. D Fructose 1 phosphate D glyceraldehyde 3 phosphate lyase (EC 4.1.2.13), encoded by WP_074716731.1.

Glyoxylate Metabolism
- ATP + (R)-Glycerate => 3-Phospho-D-glycerate + ADP + H+ in the cytosol. Glycerate kinase (EC 2.7.1.31), encoded by WP_074717203.1.

Glycogen Metabolism
- 1124 H2O + Glycogen (n=1500 repeat units) (glc alpha 1,4/6 glc) => 750 D-Glucose + 375 Maltose in the extracellular space. Glycogen hydrolysis by samylases, encoded by WP_083354470.1.

Methylglyoxal Metabolism
- H2O + (R)-S-Lactoylglutathione => Reduced glutathione + H+ + D-Lactate in the cytosol. Hydroxyacylglutathione hydrolase (EC 3.1.2.6), encoded by WP_074717968.1.
- Dihydroxyacetone phosphate => Methylglyoxal + Phosphate in the cytosol. Methylglyoxal synthase (EC 4.2.3.3), encoded by WP_022747824.1 or WP_074716733.1 (can also be spontaneous).

Calvin cycle/Pentose phosphate pathway
- (R)-S-Lactoylglutathione <=> Reduced glutathione + Methylglyoxal in the cytosol. Glyoxalase I; Ni-dependent (EC 4.4.1.5), no gene assigned.

Glutathione metabolism
- 2 Reduced glutathione + Hydrogen peroxide => Oxidized glutathione + 2 H2O in the cytosol. Glutathione peridoxase (EC 1.11.1.9), encoded by WP_074718611.1.

Nitrite metabolism
- 2 H+ + NADH + Hydroxylamine => H2O + NAD+ + Ammonium in the cytosol. Hydroxylamine reductase (EC 1.7.99.1), encoded by WP_074715333.1.

Laminarine Metabolism
- 14 H2O + Laminarin (n=30 repeat units, beta -1,3 glc) => 15 Laminaribiose in the extracellular space. Laminarinase (extracellular), encoded by WP_083354545.1.

Starch and sucrose metabolism
- H2O + Maltose => 2 D-Glucose in the cytosol. Alpha glucosidase (EC 3.2.1.20), encoded by WP_074715727.1 or WP_074715901.1.

Photosynthesis
- H+ + NADPH + 0.5 O2 => H2O + NADP+ in the cytosol. Mehler reaction (EC 1.6.3.2), encoded by WP_074714908.1 or WP_074716233.1.

Energy Metabolism
- FADH2 + 2 NAD+ + Ferredoxin (reduced form 4:2) <=> FAD + 2 NADH + Ferredoxin (oxidized form 4:2) in the cytosol. NAD:FAD oxidoreductase, no gene assigned.

NAD Metabolism
- ATP + Deamino-NAD+ + L-Glutamine + H2O => AMP + L-Glutamate + H+ + NAD+ + Diphosphate in the cytosol. Nicotinate-mononucleotide adenylyltransferase (EC 6.3.5.1), encoded by WP_074717644.1.
- Phosphate + N Ribosylnicotinamide C11H15N2O5 <=> H+ + Nicotinamide + Alpha-D-Ribose 1-phosphate in the cytosol. Purine nucleoside phosphorylase (EC 2.4.2.1), encoded by WP_074715725.1.

Nicotinate and nicotinamide metabolism
- H+ + Nicotinate + 5-Phospho-alpha-D-ribose 1-diphosphate => Nicotinate D-ribonucleotide + Diphosphate in the cytosol. NAPRTase (EC 2.4.2.11), encoded by WP_074717308.1.

Purine metabolism
- ATP + IDP => ADP + ITP in the cytosol. Nucleoside diphosphate kinase  ATPIDP (EC 2.7.4.6), encoded by WP_022747755.1.

Biomass and maintenance functions
- ATP + H2O => ADP + H+ + Phosphate in the cytosol. Nucleoside-triphosphatase (ATP) (EC 3.6.4.9), encoded by WP_074716556.1 or WP_074719134.1 or WP_083354455.1.
- ATP + H2O => ADP + H+ + Phosphate in the cytosol. ATP maintenance requirement (EC 3.6.1.15, 3.6.1.3, 3.6.1.5), spontaneous (no gene).

Nitrate Reduction Pathway
- 5 H+ + Nitrite + 2 Ferredoxin (reduced form 4:2) => H2O + 2 Ferredoxin (oxidized form 4:2) + Hydroxylamine in the cytosol. Nitrite Reductase (hydroxylamine forming), no gene assigned.

TCA cycle
- ATP + Bicarbonate + Pyruvate => ADP + H+ + Oxaloacetate + Phosphate in the cytosol. Pyruvate carboxylase (EC 6.4.1.1), encoded by WP_074715612.1 and WP_074716823.1.

Propanoate metabolism
- ATP + Bicarbonate + Propanoyl-CoA => ADP + H+ + (S)-Methylmalonyl-CoA + Phosphate in the cytosol. Propionyl-CoA carboxylase (EC 6.4.1.3), encoded by WP_074715622.1.

Respiration
- ATP + Diphosphate => ADP + Inorganic triphosphate in the cytosol. Polyphosphate kinase, encoded by WP_074715657.1.

Nucleotides and nucleic acids
- ATP + 2-(Formamido)-N1-(5-phospho-D-ribosyl)acetamidine => ADP + 5-amino-1-(5-phospho-D-ribosyl)imidazole + H+ + Phosphate in the cytosol. Phosphoribosylaminoimidazole synthetase (EC 6.3.3.1), encoded by WP_074718757.1.

Raffinose Metabolism
- H2O + Raffinose => D-Fructose + Melibiose in the cytosol. Raffinose hydrolyzing enzyme (EC 3.2.1.26), encoded by WP_074718273.1 or WP_083354550.1.

Alternate Carbon source
- H2O + Raffinose => D-Fructose + Melibiose in the periplasm. Raffinose hydrolase (EC 3.2.1.26), encoded by WP_074718273.1.

Glyoxylate and dicarboxylate metabolism
- Glyoxylate + L-Serine <=> Glycine + Hydroxypyruvate in the cytosol. Serine-glyoxilate aminotransferase (EC 2.6.1.45), no gene assigned.

Oxidoreduction of electron transfer metabolites
- H+ + NADPH + Succinyl-CoA <=> CoA + NADP+ + Succinic semialdehyde in the cytosol. Succinyl-coA reductase (NADPH) (EC 1.2.1.76), no gene assigned.

Phosphate and sulfur
- 4 H+ + 3 NADPH + Sulfite => 3 H2O + Hydrogen sulfide + 3 NADP+ in the cytosol. Sulfite reductase  NADPH2 (EC 1.8.1.2), no gene assigned.

Lipopolysaccharide biosynthesis
- DTDP-L-rhamnose + NADP+ <=> DTDP-4-dehydro-6-deoxy-L-mannose + H+ + NADPH in the cytosol. DTDP-4-dehydrorhamnose reductase (EC 1.1.1.133), encoded by WP_074717691.1.

Glycine, serine, alanine, and threonine metabolism
- L-Allo-threonine => Acetaldehyde + Glycine in the cytosol. L-allo-Threonine Aldolase (EC 4.1.2.5), encoded by WP_074718869.1.
- L-Threonine => Acetaldehyde + Glycine in the cytosol. Threonine aldolase (EC 4.1.2.5), encoded by WP_074718869.1.

Tryptophan metabolism
- 2-Oxoglutarate + L-Tryptophan <=> L-Glutamate + Indolepyruvate in the cytosol. Tryptophan transaminase (EC 2.6.1.27), encoded by WP_074716858.1 or WP_074717988.1.